One subsystem of AGORA2 Streptococcus agalactiae STIR CD 22, a genome-scale metabolic model of Streptococcus agalactiae STIR CD 22, version 2.01: 464 reactions and 128 genes (part 1 of 3).

- 1-hydroxy S-ibuprofen-glucuronide [extracellular space] → 1-hydroxy S-ibuprofen-glucuronide [cytosol]. Transport of D-Glucuronate (in),1-hydroxy S-ibuprofen-glucuronide, encoded by 1154850.3.522_58.peg.
- 1-hydroxy S-ibuprofen [cytosol] → 1-hydroxy S-ibuprofen [extracellular space]. beta-glucuronidase reaction product export,1-hydroxy S-ibuprofen, no gene assigned.
- 1-OH-midazolam-glucuronide [extracellular space] → 1-OH-midazolam-glucuronide [cytosol]. transport of D-Glucuronate 1-OH-midazolam-glucuronide, encoded by 1154850.3.522_58.peg.
- 1-OH-midazolam [cytosol] → 1-OH-midazolam [extracellular space]. beta-glucuronidase reaction product export 1-OH-midazolam, no gene assigned.
- 2-hydroxy-atorvastatin-acyl-glucuronide [extracellular space] → 2-hydroxy-atorvastatin-acyl-glucuronide [cytosol]. transport of D-Glucuronate 2-hydroxy-atorvastatin-acyl-glucuronide, encoded by 1154850.3.522_58.peg.
- 2-hydroxy-atorvastatin-acid / ortho-hydroxy-atorvastatin acid [cytosol] → 2-hydroxy-atorvastatin-acid / ortho-hydroxy-atorvastatin acid [extracellular space]. beta-glucuronidase reaction product export 2-hydroxy-atorvastatin-acid / ortho-hydroxy-atorvastatin acid, no gene assigned.
- 2-hydroxy-atorvastatin-lactone-glucuronide [extracellular space] → 2-hydroxy-atorvastatin-lactone-glucuronide [cytosol]. transport of D-Glucuronate 2-hydroxy-atorvastatin-lactone-glucuronide, encoded by 1154850.3.522_58.peg.
- 2-hydroxy-atorvastatin-lactone / ortho-hydroxy-atorvastatin lactone [cytosol] → 2-hydroxy-atorvastatin-lactone / ortho-hydroxy-atorvastatin lactone [extracellular space]. beta-glucuronidase reaction product export 2-hydroxy-atorvastatin-lactone / ortho-hydroxy-atorvastatin lactone, no gene assigned.
- 2-hydroxy S-ibuprofen-glucuronide [extracellular space] → 2-hydroxy S-ibuprofen-glucuronide [cytosol]. Transport of D-Glucuronate (in),2-hydroxy S-ibuprofen-glucuronide, encoded by 1154850.3.522_58.peg.
- 2-hydroxy-S-ibuprofen [cytosol] → 2-hydroxy-S-ibuprofen [extracellular space]. beta-glucuronidase reaction product export,2-hydroxy-S-ibuprofen, no gene assigned.
- 2-Hydroxy Carbamazepine Glucuronide [extracellular space] → 2-Hydroxy Carbamazepine Glucuronide [cytosol]. transport of D-Glucuronate 2-Hydroxy Carbamazepine Glucuronide, encoded by 1154850.3.522_58.peg.
- 2-Hydroxycarbamazepine [cytosol] → 2-Hydroxycarbamazepine [extracellular space]. beta-glucuronidase reaction product export 2-Hydroxycarbamazepine, no gene assigned.
- 2-Hydroxymetronidazole Glucuronide [extracellular space] → 2-Hydroxymetronidazole Glucuronide [cytosol]. transport of D-Glucuronate 2-Hydroxymetronidazole Glucuronide, encoded by 1154850.3.522_58.peg.
- 2-Hydroxymetronidazole [cytosol] → 2-Hydroxymetronidazole [extracellular space]. beta-glucuronidase reaction product export 2-Hydroxymetronidazole, no gene assigned.
- 3-hydroxy S-ibuprofen-glucuronide [extracellular space] → 3-hydroxy S-ibuprofen-glucuronide [cytosol]. Transport of D-Glucuronate (in),3-hydroxy S-ibuprofen-glucuronide, encoded by 1154850.3.522_58.peg.
- 3-hydroxy S-ibuprofen [cytosol] → 3-hydroxy S-ibuprofen [extracellular space]. beta-glucuronidase reaction product export,3-hydroxy S-ibuprofen, no gene assigned.
- 3-methoxy-acetaminophen [cytosol] → 3-methoxy-acetaminophen [extracellular space]. beta-glucuronidase reaction product export 3-methoxy-acetaminophen, no gene assigned.
- 3-Hydroxy Carbamazepine Glucuronide [extracellular space] → 3-Hydroxy Carbamazepine Glucuronide [cytosol]. transport of D-Glucuronate 3-Hydroxy Carbamazepine Glucuronide, encoded by 1154850.3.522_58.peg.
- 3-Hydroxycarbamazepine [cytosol] → 3-Hydroxycarbamazepine [extracellular space]. beta-glucuronidase reaction product export 3-Hydroxycarbamazepine, no gene assigned.
- 3-Hydroxydesloratadine Glucuronide [extracellular space] → 3-Hydroxydesloratadine Glucuronide [cytosol]. transport of D-Glucuronate 3-Hydroxydesloratadine Glucuronide, encoded by 1154850.3.522_58.peg.
- 3-Hydroxydesloratadine [cytosol] → 3-Hydroxydesloratadine [extracellular space]. beta-glucuronidase reaction product export 3-Hydroxydesloratadine, no gene assigned.
- 3-Hydroxy N-Desethylamiodarone Glucuronide (3-Hydroxy_MDEA_Glc) (M15) [extracellular space] → 3-Hydroxy N-Desethylamiodarone Glucuronide (3-Hydroxy_MDEA_Glc) (M15) [cytosol]. transport of D-Glucuronate 3-Hydroxy N-Desethylamiodarone Glucuronide (3-Hydroxy_MDEA_Glc) (M15), encoded by 1154850.3.522_58.peg.
- 3-Hydroxy N-Desethylamiodarone (3-Hydroxy_MDEA) (M8) [cytosol] → 3-Hydroxy N-Desethylamiodarone (3-Hydroxy_MDEA) (M8) [extracellular space]. beta-glucuronidase reaction product export 3-Hydroxy N-Desethylamiodarone (3-Hydroxy_MDEA) (M8), no gene assigned.
- 3-Hydroxymorphinan O-Glucuronide [extracellular space] → 3-Hydroxymorphinan O-Glucuronide [cytosol]. transport of D-Glucuronate 3-Hydroxymorphinan O-Glucuronide, encoded by 1154850.3.522_58.peg.
- 3-Hydroxymorphinan [cytosol] → 3-Hydroxymorphinan [extracellular space]. beta-glucuronidase reaction product export 3-Hydroxymorphinan, no gene assigned.
- 4-Dehydroxytempol 1-O-Glucuronide [extracellular space] → 4-Dehydroxytempol 1-O-Glucuronide [cytosol]. transport of D-Glucuronate 4-Dehydroxytempol 1-O-Glucuronide, encoded by 1154850.3.522_58.peg.
- 4-Dehydroxytempol [cytosol] → 4-Dehydroxytempol [extracellular space]. beta-glucuronidase reaction product export 4-Dehydroxytempol, no gene assigned.
- 4-OH-midazolam-glucuronide [extracellular space] → 4-OH-midazolam-glucuronide [cytosol]. transport of D-Glucuronate 4-OH-midazolam-glucuronide, encoded by 1154850.3.522_58.peg.
- 4-OH-midazolam [cytosol] → 4-OH-midazolam [extracellular space]. beta-glucuronidase reaction product export 4-OH-midazolam, no gene assigned.
- 4-Hydroxydiclofenac Glucuronide [extracellular space] → 4-Hydroxydiclofenac Glucuronide [cytosol]. transport of D-Glucuronate 4-Hydroxydiclofenac Glucuronide, encoded by 1154850.3.522_58.peg.
- 4-Hydroxydiclofenac [cytosol] → 4-Hydroxydiclofenac [extracellular space]. beta-glucuronidase reaction product export 4-Hydroxydiclofenac, no gene assigned.
- 4-Hydroxybenzyl Ketoprofen Glucuronide [extracellular space] → 4-Hydroxybenzyl Ketoprofen Glucuronide [cytosol]. transport of D-Glucuronate 4-Hydroxybenzyl Ketoprofen Glucuronide, encoded by 1154850.3.522_58.peg.
- 4-Hydroxybenzyl Ketoprofen [cytosol] → 4-Hydroxybenzyl Ketoprofen [extracellular space]. beta-glucuronidase reaction product export 4-Hydroxybenzyl Ketoprofen, no gene assigned.
- 4-Hydroxy Levamisole Glucuronide [extracellular space] → 4-Hydroxy Levamisole Glucuronide [cytosol]. transport of D-Glucuronate 4-Hydroxy Levamisole Glucuronide, encoded by 1154850.3.522_58.peg.
- 4-Hydroxy Levamisole (M1) [cytosol] → 4-Hydroxy Levamisole (M1) [extracellular space]. beta-glucuronidase reaction product export 4-Hydroxy Levamisole (M1), no gene assigned.
- 4-Hydroxymethamphetamine Glucuronide [extracellular space] → 4-Hydroxymethamphetamine Glucuronide [cytosol]. transport of D-Glucuronate 4-Hydroxymethamphetamine Glucuronide, encoded by 1154850.3.522_58.peg.
- 4-Hydroxymethamphetamine [cytosol] → 4-Hydroxymethamphetamine [extracellular space]. beta-glucuronidase reaction product export 4-Hydroxymethamphetamine, no gene assigned.
- 4-Hydroxypropranolol Glucuronide [extracellular space] → 4-Hydroxypropranolol Glucuronide [cytosol]. transport of D-Glucuronate 4-Hydroxypropranolol Glucuronide, encoded by 1154850.3.522_58.peg.
- 4-Hydroxypropanolol [cytosol] → 4-Hydroxypropanolol [extracellular space]. beta-glucuronidase reaction product export 4-Hydroxypropanolol, no gene assigned.
- 4-Hydroxy Triazolam Glucuronide [extracellular space] → 4-Hydroxy Triazolam Glucuronide [cytosol]. transport of D-Glucuronate 4-Hydroxy Triazolam Glucuronide, encoded by 1154850.3.522_58.peg.
- 4-Hydroxytriazolam [cytosol] → 4-Hydroxytriazolam [extracellular space]. beta-glucuronidase reaction product export 4-Hydroxytriazolam, no gene assigned.
- 4-Hydroxyvoriconazole Glucuronide [extracellular space] → 4-Hydroxyvoriconazole Glucuronide [cytosol]. transport of D-Glucuronate 4-Hydroxyvoriconazole Glucuronide, encoded by 1154850.3.522_58.peg.
- 4-Hydroxyvoriconazole [cytosol] → 4-Hydroxyvoriconazole [extracellular space]. beta-glucuronidase reaction product export 4-Hydroxyvoriconazole, no gene assigned.
- 5-hydroxy-fluvastatin-glucuronide [extracellular space] → 5-hydroxy-fluvastatin-glucuronide [cytosol]. transport of D-Glucuronate 5-hydroxy-fluvastatin-glucuronide, encoded by 1154850.3.522_58.peg.
- 5-hydroxy-fluvastatin [cytosol] → 5-hydroxy-fluvastatin [extracellular space]. beta-glucuronidase reaction product export 5-hydroxy-fluvastatin, no gene assigned.
- 5-Hydroxy-Sulfapyridine-O-Glucuronide [extracellular space] → 5-Hydroxy-Sulfapyridine-O-Glucuronide [cytosol]. transport of D-Glucuronate 5-Hydroxy-Sulfapyridine-O-Glucuronide, encoded by 1154850.3.522_58.peg.
- 5-Hydroxy-Sulfapyridine [cytosol] → 5-Hydroxy-Sulfapyridine [extracellular space]. beta-glucuronidase reaction product export 5-Hydroxy-Sulfapyridine, no gene assigned.
- 6-beta-OH-gliclazide-glucuronide [extracellular space] → 6-beta-OH-gliclazide-glucuronide [cytosol]. transport of D-Glucuronate 6-beta-OH-gliclazide-glucuronide, encoded by 1154850.3.522_58.peg.
- 6-beta-OH-gliclazide [cytosol] → 6-beta-OH-gliclazide [extracellular space]. beta-glucuronidase reaction product export 6-beta-OH-gliclazide, no gene assigned.
- 6-hydroxy-fluvastatin-glucuronide [extracellular space] → 6-hydroxy-fluvastatin-glucuronide [cytosol]. transport of D-Glucuronate 6-hydroxy-fluvastatin-glucuronide, encoded by 1154850.3.522_58.peg.
- 6-hydroxy-fluvastatin [cytosol] → 6-hydroxy-fluvastatin [extracellular space]. beta-glucuronidase reaction product export 6-hydroxy-fluvastatin, no gene assigned.
- 7-beta-OH-gliclazide-glucuronide [extracellular space] → 7-beta-OH-gliclazide-glucuronide [cytosol]. Transport of D-Glucuronate (in),7-beta-OH-gliclazide-glucuronide, encoded by 1154850.3.522_58.peg.
- 7-beta-OH-gliclazide [cytosol] → 7-beta-OH-gliclazide [extracellular space]. beta-glucuronidase reaction product export,7-beta-OH-gliclazide, no gene assigned.
- 7-hydroxy-Efavirenz Glucuronide [extracellular space] → 7-hydroxy-Efavirenz Glucuronide [cytosol]. transport of D-Glucuronate 7-hydroxy-Efavirenz Glucuronide, encoded by 1154850.3.522_58.peg.
- 7-hydroxy-Efavirenz [cytosol] → 7-hydroxy-Efavirenz [extracellular space]. beta-glucuronidase reaction product export 7-hydroxy-Efavirenz, no gene assigned.
- 8,14-Dihydroxyefavirenz Glucuronide [extracellular space] → 8,14-Dihydroxyefavirenz Glucuronide [cytosol]. transport of D-Glucuronate 8 14-Dihydroxyefavirenz Glucuronide, encoded by 1154850.3.522_58.peg.
- 8,14-Dihydroxyefavirenz [cytosol] → 8,14-Dihydroxyefavirenz [extracellular space]. beta-glucuronidase reaction product export 8 14-Dihydroxyefavirenz, no gene assigned.
- 8-hydroxy-Efavirenz Glucuronide [extracellular space] → 8-hydroxy-Efavirenz Glucuronide [cytosol]. transport of D-Glucuronate 8-hydroxy-Efavirenz Glucuronide, encoded by 1154850.3.522_58.peg.
- 8-hydroxy-Efavirenz [cytosol] → 8-hydroxy-Efavirenz [extracellular space]. beta-glucuronidase reaction product export 8-hydroxy-Efavirenz, no gene assigned.
- Acetaldehyde [extracellular space] ⇌ Acetaldehyde [cytosol]. Acetaldehyde Reversible Transport, no gene assigned.
- N-acetyl-D-glucosamine [extracellular space] + H+ [extracellular space] → N-acetyl-D-glucosamine [cytosol] + H+ [cytosol]. N-acetylglucosamine transport via proton symport irreversible, no gene assigned.
- N-acetyl-D-glucosamine [extracellular space] + Phosphoenolpyruvate [cytosol] → N-acetyl-D-glucosamine 6-phosphate(2-) [cytosol] + Pyruvate [cytosol]. N-Acetyl-D-glucosamine transport via PEP:Pyr PTS (EC 2.7.1.69), encoded by unknown genes and SAG0126_RS113995.
- Acetaminophen glucuronide [extracellular space] → Acetaminophen glucuronide [cytosol]. transport of D-Glucuronate Acetaminophen glucuronide, encoded by 1154850.3.522_58.peg.
- Acetaminophen Glucuronide [extracellular space] → Acetaminophen Glucuronide [cytosol]. transport of D-Glucuronate Acetaminophen Glucuronide, encoded by 1154850.3.522_58.peg.
- acetaminophen/ paracetamol [cytosol] → acetaminophen/ paracetamol [extracellular space]. beta-glucuronidase reaction product export Acetaminophen, no gene assigned.
- N-acetylneuraminate [extracellular space] + ATP [cytosol] + H2O [cytosol] → N-acetylneuraminate [cytosol] + ADP [cytosol] + H+ [cytosol] + phosphate [cytosol]. N-acetylneuraminic acid uptake via ABC transporter, no gene assigned.
- (R)-Acetoin [extracellular space] ⇌ (R)-Acetoin [cytosol]. R acetoin diffusion, no gene assigned.
- Acetyl 4-Aminobenzoylglycine Glucuronide [extracellular space] → Acetyl 4-Aminobenzoylglycine Glucuronide [cytosol]. transport of D-Glucuronate Acetyl 4-Aminobenzoylglycine Glucuronide, encoded by 1154850.3.522_58.peg.
- Acetyl 4-Aminobenzoylglycine [cytosol] → Acetyl 4-Aminobenzoylglycine [extracellular space]. beta-glucuronidase reaction product export Acetyl 4-Aminobenzoylglycine, no gene assigned.
- Acetate [extracellular space] ⇌ Acetate [cytosol]. acetate transporter, no gene assigned.
- Adenosylcobalamin [extracellular space] + ATP [cytosol] + H2O [cytosol] → Adenosylcobalamin [cytosol] + ADP [cytosol] + H+ [cytosol] + phosphate [cytosol]. Adenosylcobalamin transport via ABC system, encoded by 1154850.3.1617_58.peg.
- L-alanyl-L-aspartate [extracellular space] + ATP [cytosol] + H2O [cytosol] → ADP [cytosol] + L-alanyl-L-aspartate [cytosol] + H+ [cytosol] + phosphate [cytosol]. L-alanyl-L-aspartate transport via ABC system, encoded by SAG0126_RS114650 or (SAG0126_RS115240 or SAG0126_RS114660) or (SAG0126_RS114655 or SAG0126_RS115245) or (SAG0126_RS119970 or SAG0126_RS114670).
- L-alanyl-L-glutamine [extracellular space] + ATP [cytosol] + H2O [cytosol] → ADP [cytosol] + L-alanyl-L-glutamine [cytosol] + H+ [cytosol] + phosphate [cytosol]. L-alanyl-L-glutamine transport via ABC system, encoded by SAG0126_RS114650 or (SAG0126_RS114660 or SAG0126_RS115240) or (SAG0126_RS114655 or SAG0126_RS115245) or (SAG0126_RS119970 or SAG0126_RS114670).
- L-alanyl-L-glutamate [extracellular space] + ATP [cytosol] + H2O [cytosol] → ADP [cytosol] + L-alanyl-L-glutamate [cytosol] + H+ [cytosol] + phosphate [cytosol]. L-alanyl-L-glutamate transport via ABC system, encoded by SAG0126_RS114650 or (SAG0126_RS114660 or SAG0126_RS115240) or (SAG0126_RS115245 or SAG0126_RS114655) or (SAG0126_RS119970 or SAG0126_RS114670).
- L-alanylglycine [extracellular space] + ATP [cytosol] + H2O [cytosol] → ADP [cytosol] + L-alanylglycine [cytosol] + H+ [cytosol] + phosphate [cytosol]. L-alanylglycine transport via ABC system, encoded by SAG0126_RS114650 or (SAG0126_RS114660 or SAG0126_RS115240) or (SAG0126_RS115245 or SAG0126_RS114655) or (SAG0126_RS119970 or SAG0126_RS114670).
- L-alanyl-L-histidine [extracellular space] + ATP [cytosol] + H2O [cytosol] → ADP [cytosol] + L-alanyl-L-histidine [cytosol] + H+ [cytosol] + phosphate [cytosol]. L-alanyl-L-histidine transport via ABC system, encoded by SAG0126_RS114650 or (SAG0126_RS114660 or SAG0126_RS115240) or (SAG0126_RS114655 or SAG0126_RS115245) or (SAG0126_RS114670 or SAG0126_RS119970).
- L-alanyl-L-leucine [extracellular space] + ATP [cytosol] + H2O [cytosol] → ADP [cytosol] + L-alanyl-L-leucine [cytosol] + H+ [cytosol] + phosphate [cytosol]. L-alanyl-L-leucine transport via ABC system, encoded by SAG0126_RS114650 or (SAG0126_RS114660 or SAG0126_RS115240) or (SAG0126_RS115245 or SAG0126_RS114655) or (SAG0126_RS114670 or SAG0126_RS119970).
- L-alanyl-L-threonine [extracellular space] + ATP [cytosol] + H2O [cytosol] → ADP [cytosol] + L-alanyl-L-threonine [cytosol] + H+ [cytosol] + phosphate [cytosol]. L-alanyl-L-threonine transport via ABC system, encoded by SAG0126_RS114650 or (SAG0126_RS115240 or SAG0126_RS114660) or (SAG0126_RS115245 or SAG0126_RS114655) or (SAG0126_RS114670 or SAG0126_RS119970).
- L-alanine [extracellular space] + H+ [extracellular space] ⇌ L-alanine [cytosol] + H+ [cytosol]. L-Alanine Reversible Transport via Proton Symport, no gene assigned.
- 4-Hydroxyalprazolam Glucuronide [extracellular space] → 4-Hydroxyalprazolam Glucuronide [cytosol]. transport of D-Glucuronate 4-Hydroxyalprazolam Glucuronide, encoded by 1154850.3.522_58.peg.
- 4-Hydroxyalprazolam [cytosol] → 4-Hydroxyalprazolam [extracellular space]. beta-glucuronidase reaction product export 4-Hydroxyalprazolam, no gene assigned.
- Alpha-Hydroxyalprazolam Glucuronide [extracellular space] → Alpha-Hydroxyalprazolam Glucuronide [cytosol]. transport of D-Glucuronate Alpha-Hydroxyalprazolam Glucuronide, encoded by 1154850.3.522_58.peg.
- Alpha-Hydroxyalprazolam [cytosol] → Alpha-Hydroxyalprazolam [extracellular space]. beta-glucuronidase reaction product export Alpha-Hydroxyalprazolam, no gene assigned.
- Desmethylalfentanil Glucuronide (AM14 Glucuronide) [extracellular space] → Desmethylalfentanil Glucuronide (AM14 Glucuronide) [cytosol]. transport of D-Glucuronate Desmethylalfentanil Glucuronide (AM14 Glucuronide), encoded by 1154850.3.522_58.peg.
- Desmethylalfentanil (AM14) [cytosol] → Desmethylalfentanil (AM14) [extracellular space]. beta-glucuronidase reaction product export Desmethylalfentanil (AM14), no gene assigned.
- AM1c (cyclosporine) [cytosol] → AM1c (cyclosporine) [extracellular space]. beta-glucuronidase reaction product export AM1c (cyclosporine), no gene assigned.
- AM1c-glucuronide (cyclosporine) [extracellular space] → AM1c-glucuronide (cyclosporine) [cytosol]. transport of D-Glucuronate AM1c-glucuronide (cyclosporine), encoded by 1154850.3.522_58.peg.
- N-(4-Hydroxyphenyl)Propanamide Glucuronide (AM5 Glucuronide) [extracellular space] → N-(4-Hydroxyphenyl)Propanamide Glucuronide (AM5 Glucuronide) [cytosol]. transport of D-Glucuronate N-(4-Hydroxyphenyl)Propanamide Glucuronide (AM5 Glucuronide), encoded by 1154850.3.522_58.peg.
- N-(4-Hydroxyphenyl)Propanamide (AM5) [cytosol] → N-(4-Hydroxyphenyl)Propanamide (AM5) [extracellular space]. beta-glucuronidase reaction product export N-(4-Hydroxyphenyl)Propanamide (AM5), no gene assigned.
- Desmethylnoralfentanil Glucuronide (AM6 Glucuronide) [extracellular space] → Desmethylnoralfentanil Glucuronide (AM6 Glucuronide) [cytosol]. transport of D-Glucuronate Desmethylnoralfentanil Glucuronide (AM6 Glucuronide), encoded by 1154850.3.522_58.peg.
- Desmethylnoralfentanil (AM6) [cytosol] → Desmethylnoralfentanil (AM6) [extracellular space]. beta-glucuronidase reaction product export Desmethylnoralfentanil (AM6), no gene assigned.
- Carboxylamiodarone Glucuronide (M19) [extracellular space] → Carboxylamiodarone Glucuronide (M19) [cytosol]. transport of D-Glucuronate Carboxylamiodarone Glucuronide (M19), encoded by 1154850.3.522_58.peg.
- Carboxylamiodarone (M12) [cytosol] → Carboxylamiodarone (M12) [extracellular space]. beta-glucuronidase reaction product export Carboxylamiodarone (M12), no gene assigned.
- Amiodarone Glucuronide (M16) [extracellular space] → Amiodarone Glucuronide (M16) [cytosol]. transport of D-Glucuronate Amiodarone Glucuronide (M16), encoded by 1154850.3.522_58.peg.
- Amiodarone [cytosol] → Amiodarone [extracellular space]. beta-glucuronidase reaction product export Amiodarone, no gene assigned.
- Amantadine M6 Glucuronide [extracellular space] → Amantadine M6 Glucuronide [cytosol]. transport of D-Glucuronate Amantadine M6 Glucuronide, encoded by 1154850.3.522_58.peg.
- Oxidation Product Of M3 M6 [cytosol] → Oxidation Product Of M3 M6 [extracellular space]. beta-glucuronidase reaction product export Oxidation Product Of M3 M6, no gene assigned.
- 4-Aminobenzoylglycine Glucuronide [extracellular space] → 4-Aminobenzoylglycine Glucuronide [cytosol]. transport of D-Glucuronate 4-Aminobenzoylglycine Glucuronide, encoded by 1154850.3.522_58.peg.
- 4-Aminobenzoylglycine [cytosol] → 4-Aminobenzoylglycine [extracellular space]. beta-glucuronidase reaction product export 4-Aminobenzoylglycine, no gene assigned.
- Arbutin [extracellular space] + Phosphoenolpyruvate [cytosol] → Arbutin 6-phosphate [cytosol] + Pyruvate [cytosol]. arbutin transport via PEP:Pyr PTS, encoded by (SAG0126_RS114360 or SAG0126_RS113855) and unknown gene and (SAG0126_RS114360 or SAG0126_RS113855) and (SAG0126_RS113855 or SAG0126_RS114360) and SAG0126_RS113995.
- L-arabinose [extracellular space] + ATP [cytosol] + H2O [cytosol] → ADP [cytosol] + L-arabinose [cytosol] + H+ [cytosol] + phosphate [cytosol]. L-arabinose transport via ABC system (EC 3.6.3.17), encoded by unknown genes and SAG0126_RS116110) or SAG0126_RS113200.
- L-arginine [extracellular space] + ATP [cytosol] + H2O [cytosol] → ADP [cytosol] + L-arginine [cytosol] + H+ [cytosol] + phosphate [cytosol]. L-arginine transport via ABC system (EC 3.6.3.21), encoded by 1154850.3.1406_30.peg.
- L-arginine [extracellular space] + Ornithine [cytosol] ⇌ L-arginine [cytosol] + Ornithine [extracellular space]. Y+Lat2 Utilized Transport, encoded by 1154850.3.1172.peg or 1154850.3.1234.peg.
- L-arginine [extracellular space] + H+ [extracellular space] → L-arginine [cytosol] + H+ [cytosol]. L arginine transport in via proton symport, no gene assigned.
- Arsenobetaine [extracellular space] + ATP [cytosol] + H2O [cytosol] → ADP [cytosol] + Arsenobetaine [cytosol] + H+ [cytosol] + phosphate [cytosol]. arsenobetaine transport in via ABC system, encoded by SAG0126_RS116855 and SAG0126_RS116855 and SAG0126_RS116860.
- L-asparagine [extracellular space] + H+ [extracellular space] ⇌ L-asparagine [cytosol] + H+ [cytosol]. L-asparagine reversible transport via proton symport, no gene assigned.
- L-aspartate [extracellular space] + H+ [extracellular space] ⇌ L-aspartate [cytosol] + H+ [cytosol]. L-aspartate reversible transport via proton symport, no gene assigned.
- atorvastatin-acid [cytosol] → atorvastatin-acid [extracellular space]. beta-glucuronidase reaction product export atorvastatin-acid, no gene assigned.
- atorvastatin-acyl-glucuronide / G2 [extracellular space] → atorvastatin-acyl-glucuronide / G2 [cytosol]. transport of D-Glucuronate atorvastatin-acyl-glucuronide / G2, encoded by 1154850.3.522_58.peg.
- atorvastatin-ether-glucuronide -G1 [extracellular space] → atorvastatin-ether-glucuronide -G1 [cytosol]. transport of D-Glucuronate atorvastatin-ether-glucuronide -G1, encoded by 1154850.3.522_58.peg.
- atorvastatin-lactone-ether-glucuronide / G3 [extracellular space] → atorvastatin-lactone-ether-glucuronide / G3 [cytosol]. transport of D-Glucuronate atorvastatin-lactone-ether-glucuronide / G3, encoded by 1154850.3.522_58.peg.
- atorvastatin-lactone [cytosol] → atorvastatin-lactone [extracellular space]. beta-glucuronidase reaction product export atorvastatin-lactone, no gene assigned.
- Bis-(P-Hydroxy-Phenyl)-Pyridyl-2-Methane Glucuronide [extracellular space] → Bis-(P-Hydroxy-Phenyl)-Pyridyl-2-Methane Glucuronide [cytosol]. transport of D-Glucuronate Bis-(P-Hydroxy-Phenyl)-Pyridyl-2-Methane Glucuronide, encoded by 1154850.3.522_58.peg.
- (Bis-(P-Hydroxyphenyl)-Pyridyl-2-Methane [cytosol] → (Bis-(P-Hydroxyphenyl)-Pyridyl-2-Methane [extracellular space]. beta-glucuronidase reaction product export (Bis-(P-Hydroxyphenyl)-Pyridyl-2-Methane, no gene assigned.
- BILR 355 [cytosol] → BILR 355 [extracellular space]. beta-glucuronidase reaction product export BILR 355, no gene assigned.
- BILR M10 [extracellular space] → BILR M10 [cytosol]. transport of D-Glucuronate BILR M10, encoded by 1154850.3.522_58.peg.
- BILR M12 [extracellular space] → BILR M12 [cytosol]. transport of D-Glucuronate BILR M12, encoded by 1154850.3.522_58.peg.
- BILR M14 [cytosol] → BILR M14 [extracellular space]. beta-glucuronidase reaction product export BILR M14, no gene assigned.
- BILR M15 [extracellular space] → BILR M15 [cytosol]. transport of D-Glucuronate BILR M15, encoded by 1154850.3.522_58.peg.
- BILR M16 [extracellular space] → BILR M16 [cytosol]. transport of D-Glucuronate BILR M16, encoded by 1154850.3.522_58.peg.
- BILR M7 [cytosol] → BILR M7 [extracellular space]. beta-glucuronidase reaction product export BILR M7, no gene assigned.
- Bosentan Glucuronide [extracellular space] → Bosentan Glucuronide [cytosol]. transport of D-Glucuronate Bosentan Glucuronide, encoded by 1154850.3.522_58.peg.
- Bosentan [cytosol] → Bosentan [extracellular space]. beta-glucuronidase reaction product export Bosentan, no gene assigned.
- Benzoic Acid Glucuronide [extracellular space] → Benzoic Acid Glucuronide [cytosol]. transport of D-Glucuronate Benzoic acid glucuronide, encoded by 1154850.3.522_58.peg.
- benzoate [cytosol] → benzoate [extracellular space]. beta-glucuronidase reaction product export Benzoate, no gene assigned.
- S-carboxy ibuprofen glucuronide [extracellular space] → S-carboxy ibuprofen glucuronide [cytosol]. Transport of D-Glucuronate (in),S-carboxy ibuprofen glucuronide, encoded by 1154850.3.522_58.peg.
- S-carboxy ibuprofen [cytosol] → S-carboxy ibuprofen [extracellular space]. beta-glucuronidase reaction product export,S-carboxy ibuprofen, no gene assigned.
- calcium(2+) [extracellular space] + H+ [cytosol] → calcium(2+) [cytosol] + H+ [extracellular space]. Calcium transport via proton antiport, irreversible, no gene assigned.
- Carbamazepine Glucuronide [extracellular space] → Carbamazepine Glucuronide [cytosol]. transport of D-Glucuronate Carbamazepine Glucuronide, encoded by 1154850.3.522_58.peg.
- Carbamazepine [cytosol] → Carbamazepine [extracellular space]. beta-glucuronidase reaction product export Carbamazepine, no gene assigned.
- CD6168 Glucuronide [extracellular space] → CD6168 Glucuronide [cytosol]. transport of D-Glucuronate CD6168 Glucuronide, encoded by 1154850.3.522_58.peg.
- CD6168 [cytosol] → CD6168 [extracellular space]. beta-glucuronidase reaction product export CD6168, no gene assigned.
- cellobiose [extracellular space] + Phosphoenolpyruvate [cytosol] → 6-Phospho-beta-D-glucosyl-(1,4)-D-glucose [cytosol] + Pyruvate [cytosol]. cellobiose transport via PEPPyr PTS, encoded by (SAG0126_RS120890 and SAG0126_RS120900) or SAG0126_RS120895.
- ATP [cytosol] + L-cysteinylglycine [extracellular space] + H2O [cytosol] → ADP [cytosol] + L-cysteinylglycine [cytosol] + H+ [cytosol] + phosphate [cytosol]. L-cysteinylglycine transport via ABC system, encoded by SAG0126_RS114650 or (SAG0126_RS114660 or SAG0126_RS115240) or (SAG0126_RS115245 or SAG0126_RS114655) or (SAG0126_RS114670 or SAG0126_RS119970).
- Chloramphenicol 3-Glucuronide [extracellular space] → Chloramphenicol 3-Glucuronide [cytosol]. transport of D-Glucuronate Chloramphenicol 3-Glucuronide, encoded by 1154850.3.522_58.peg.
- Chloramphenicol [cytosol] → Chloramphenicol [extracellular space]. beta-glucuronidase reaction product export Chloramphenicol, no gene assigned.
- ATP [cytosol] + Choline [extracellular space] + H2O [cytosol] → ADP [cytosol] + Choline [cytosol] + H+ [cytosol] + phosphate [cytosol]. choline transport via ABC system, encoded by SAG0126_RS112560 and SAG0126_RS112555 and SAG0126_RS112565 and SAG0126_RS112550.
- ATP [cytosol] + Choline sulfate [extracellular space] + H2O [cytosol] → ADP [cytosol] + Choline sulfate [cytosol] + H+ [cytosol] + phosphate [cytosol]. Choline ABC transport, encoded by SAG0126_RS112555 and SAG0126_RS112560 and SAG0126_RS112550 and SAG0126_RS112565.
- Carboxycelecoxib Glucuronide [extracellular space] → Carboxycelecoxib Glucuronide [cytosol]. transport of D-Glucuronate Carboxycelecoxib Glucuronide, encoded by 1154850.3.522_58.peg.
- Carboxycelecoxib [cytosol] → Carboxycelecoxib [extracellular space]. beta-glucuronidase reaction product export Carboxycelecoxib, no gene assigned.
- Celecoxib Glucuronide [extracellular space] → Celecoxib Glucuronide [cytosol]. transport of D-Glucuronate Celecoxib Glucuronide, encoded by 1154850.3.522_58.peg.
- Celecoxib [cytosol] → Celecoxib [extracellular space]. beta-glucuronidase reaction product export Celecoxib, no gene assigned.
- Clopidogrel Carboxylic Acid [cytosol] → Clopidogrel Carboxylic Acid [extracellular space]. beta-glucuronidase reaction product export Clopidogrel Carboxylic Acid, no gene assigned.
- Clopidogrel Acyl-Beta-D-Glucuronide [extracellular space] → Clopidogrel Acyl-Beta-D-Glucuronide [cytosol]. transport of D-Glucuronate Clopidogrel Acyl-Beta-D-Glucuronide, encoded by 1154850.3.522_58.peg.
- CO2 [extracellular space] ⇌ CO2 [cytosol]. CO2 Transporter via Diffusion, no gene assigned.
- Co2+ [cytosol] ⇌ Co2+ [extracellular space]. cobalt transport in/out via permease (no H+), encoded by SAG0126_RS114245 or SAG0126_RS116170 or SAG0126_RS119060.
- ATP [cytosol] + L-Carnitine [extracellular space] + H2O [cytosol] → ADP [cytosol] + L-Carnitine [cytosol] + H+ [cytosol] + phosphate [cytosol]. L-carnitine transport via ABC system, encoded by SAG0126_RS112555 and SAG0126_RS112560 and SAG0126_RS112550 and SAG0126_RS112565.
- cerivastatin-M1 [cytosol] → cerivastatin-M1 [extracellular space]. beta-glucuronidase reaction product export cerivastatin-M1, no gene assigned.
- cerivastatin-M23 [cytosol] → cerivastatin-M23 [extracellular space]. beta-glucuronidase reaction product export cerivastatin-M23, no gene assigned.
- ATP [cytosol] + crotonobetaine [extracellular space] + H2O [cytosol] → ADP [cytosol] + crotonobetaine [cytosol] + H+ [cytosol] + phosphate [cytosol]. Crotono-betaine ABC transport, encoded by SAG0126_RS116855 and SAG0126_RS116860 and SAG0126_RS116855.
- cerivastatin-M1-glucuronide [extracellular space] → cerivastatin-M1-glucuronide [cytosol]. transport of D-Glucuronate cerivastatin-M1-glucuronide, encoded by 1154850.3.522_58.peg.
- cerivastatin-M23-glucuronide [extracellular space] → cerivastatin-M23-glucuronide [cytosol]. transport of D-Glucuronate cerivastatin-M23-glucuronide, encoded by 1154850.3.522_58.peg.
- ATP [cytosol] + L-cysteine [extracellular space] + H2O [cytosol] → ADP [cytosol] + L-cysteine [cytosol] + H+ [cytosol] + phosphate [cytosol]. L-cysteine transport via ABC system (EC 3.6.3.21), encoded by 1154850.3.1484_19.peg or 1154850.3.1485_20.peg or 1154850.3.431_19.peg.
- Deaminated Amiodarone Glucuronide (M14) [extracellular space] → Deaminated Amiodarone Glucuronide (M14) [cytosol]. transport of D-Glucuronate Deaminated Amiodarone Glucuronide (M14), encoded by 1154850.3.522_58.peg.
- Deaminated Amiodarone (M5) [cytosol] → Deaminated Amiodarone (M5) [extracellular space]. beta-glucuronidase reaction product export Deaminated Amiodarone (M5), no gene assigned.
- Diacetyl [cytosol] + H+ [extracellular space] → Diacetyl [extracellular space] + H+ [cytosol]. diacetyl transport out via proton antiport, no gene assigned.
- meso-2,6-Diaminoheptanedioate [extracellular space] + ATP [cytosol] + H2O [cytosol] → meso-2,6-Diaminoheptanedioate [cytosol] + ADP [cytosol] + H+ [cytosol] + phosphate [cytosol]. M-diaminopimelic acid ABC transport, no gene assigned.

Subsystem: Transport, extracellular